# Riboflavin metabolism - Neisseria mucosa ATCC 19696
KEGG pathway nmj00740
Organism: Neisseria mucosa ATCC 19696 (Prokaryotes > Bacteria > Betaproteobacteria > Neisseria)
The steps and any description are KEGG's general ones. This genome's genes are matched to them by orthology.
Class: Metabolism > Metabolism of cofactors and vitamins

Riboflavin biosynthesis, plants and bacteria, GTP => riboflavin/FMN/FAD (module M00125, partly present):
1. GTP => 2,5-Diamino-6-(5-phospho-D-ribosylamino)pyrimidin-4(3H)-one. GTP + 4 H2O <=> Formate + 2,5-Diamino-6-(5-phospho-D-ribosylamino)pyrimidin-4(3H)-one + 2 Orthophosphate (R00425, EC 3.5.4.25). Catalysed by GTP cyclohydrolase II: ribA (NM96_02185); 3,4-dihydroxy 2-butanone 4-phosphate synthase / GTP cyclohydrolase II: ribB (NM96_06090).
2. 2,5-Diamino-6-(5-phospho-D-ribosylamino)pyrimidin-4(3H)-one => 5-Amino-6-(5'-phosphoribosylamino)uracil. 2,5-Diamino-6-(5-phospho-D-ribosylamino)pyrimidin-4(3H)-one + H2O <=> 5-Amino-6-(5'-phosphoribosylamino)uracil + Ammonia (R03459, EC 3.5.4.26). Catalysed by diaminohydroxyphosphoribosylaminopyrimidine deaminase / 5-amino-6-(5-phosphoribosylamino)uracil reductase: ribD (NM96_00440).
3. 5-Amino-6-(5'-phosphoribosylamino)uracil => 5-Amino-6-(5'-phospho-D-ribitylamino)uracil. 5-Amino-6-(5'-phospho-D-ribitylamino)uracil + NADP+ <=> 5-Amino-6-(5'-phosphoribosylamino)uracil + NADPH + H+ (R03458, EC 1.1.1.193). Catalysed by diaminohydroxyphosphoribosylaminopyrimidine deaminase / 5-amino-6-(5-phosphoribosylamino)uracil reductase: ribD.
4. 5-Amino-6-(5'-phospho-D-ribitylamino)uracil => 5-Amino-6-(1-D-ribitylamino)uracil. Reaction R07280. No gene is listed for this step.
5. New starting compound: D-Ribulose 5-phosphate => L-3,4-Dihydroxybutan-2-one 4-phosphate. D-Ribulose 5-phosphate <=> L-3,4-Dihydroxybutan-2-one 4-phosphate + Formate (R07281, EC 4.1.99.12). Catalysed by 3,4-dihydroxy 2-butanone 4-phosphate synthase / GTP cyclohydrolase II: ribB.
6. 5-Amino-6-(1-D-ribitylamino)uracil + L-3,4-Dihydroxybutan-2-one 4-phosphate => 6,7-Dimethyl-8-(D-ribityl)lumazine. 5-Amino-6-(1-D-ribitylamino)uracil + L-3,4-Dihydroxybutan-2-one 4-phosphate <=> 6,7-Dimethyl-8-(D-ribityl)lumazine + 2 H2O + Orthophosphate (R04457, EC 2.5.1.78). Catalysed by 6,7-dimethyl-8-ribityllumazine synthase: NM96_01305.
7. 6,7-Dimethyl-8-(D-ribityl)lumazine => Riboflavin. 2 6,7-Dimethyl-8-(D-ribityl)lumazine <=> Riboflavin + 5-Amino-6-(1-D-ribitylamino)uracil (R00066, EC 2.5.1.9). Catalysed by riboflavin synthase: NM96_04040.
8. Riboflavin => FMN. ATP + Riboflavin <=> ADP + FMN (R00549, EC 2.7.1.26). Catalysed by riboflavin kinase / FMN adenylyltransferase: NM96_00300.
9. FMN => FAD. ATP + FMN <=> Diphosphate + FAD (R00161, EC 2.7.7.2). Catalysed by riboflavin kinase / FMN adenylyltransferase: NM96_00300.

Further reactions:
FMN => Reduced FMN. Reduced FMN + NAD+ <=> FMN + NADH + H+ (R05705, EC 1.5.1.36). Catalysed by flavin reductase (NADH): hpaC (NM96_07675).
Dimethylallyl phosphate + Reduced FMN => Prenylated FMNH2. Dimethylallyl phosphate + Reduced FMN <=> Prenylated FMNH2 + Orthophosphate (R11225, EC 2.5.1.129). Catalysed by flavin prenyltransferase: NM96_08465.
Riboflavin => Reduced riboflavin. Reduced riboflavin + NAD+ <=> Riboflavin + NADH + H+ (R09750, EC 1.5.1.36). Catalysed by flavin reductase (NADH): hpaC.
FAD => FADH2. FADH2 + NAD+ <=> FAD + NADH + H+ (R09748, EC 1.5.1.36). Catalysed by flavin reductase (NADH): hpaC.
Dimethylallyl diphosphate => Dimethylallyl phosphate. Dimethylallyl diphosphate + H2O <=> Dimethylallyl phosphate + Orthophosphate (R12896, EC 3.6.1.-). Catalysed by ADP-ribose diphosphatase: NM96_01405.
